One subsystem of AGORA 1.03 Eubacterium siraeum DSM 15702, a genome-scale metabolic model of Eubacterium siraeum DSM 15702: 11 reactions and 12 genes.

1. Phosphoribosylpyrophosphate Synthetase, EC 2.7.6.1
   ATP + alpha-D-Ribose 5-phosphate <-> AMP + H+ + 5-Phospho-alpha-D-ribose 1-diphosphate  (cytosol)
   Genes: 428128.7.peg.467

2. D-Ribulokinase
   ATP + D-ribulose -> ADP + H+ + D-ribulose 5-phosphate(2-)  (cytosol)
   Genes: 428128.7.peg.2252

3. Ribulose 5-Phosphate 3-Epimerase, EC 5.1.3.1
   D-ribulose 5-phosphate(2-) <-> D-xylulose 5-phosphate(2-)  (cytosol)
   Genes: 428128.7.peg.1613

4. Transketolase, EC 2.2.1.1
   alpha-D-Ribose 5-phosphate + D-xylulose 5-phosphate(2-) <-> Glyceraldehyde 3-phosphate + Sedoheptulose 7-phosphate  (cytosol)
   Genes: 428128.7.peg.723 and 428128.7.peg.724

5. Transaldolase, EC 2.2.1.2
   Glyceraldehyde 3-phosphate + Sedoheptulose 7-phosphate <-> D-Erythrose 4-phosphate + D-Fructose 6-phosphate  (cytosol)
   Genes: 428128.7.peg.465

6. Sedoheptulose 1,7-bisphosphate D-glyceraldehyde-3-phosphate-lyase, EC 4.1.2, 4.1.2.13
   Sedoheptulose 1,7-bisphosphate <-> Dihydroxyacetone phosphate + D-Erythrose 4-phosphate  (cytosol)
   Genes: 428128.7.peg.982

7. Transketolase, EC 2.2.1.1
   D-Erythrose 4-phosphate + D-xylulose 5-phosphate(2-) <-> D-Fructose 6-phosphate + Glyceraldehyde 3-phosphate  (cytosol)
   Genes: 428128.7.peg.723 and 428128.7.peg.724

8. ATPSedoheptulose 7-phosphate 1-phosphotransferase, EC 2.7.1, 2.7.1.11
   ATP + Sedoheptulose 7-phosphate -> ADP + H+ + Sedoheptulose 1,7-bisphosphate  (cytosol)
   Genes: 428128.7.peg.1438 or 428128.7.peg.1578 or 428128.7.peg.461

9. Ribose-5-Phosphate Isomerase, EC 5.3.1.6
   alpha-D-Ribose 5-phosphate <-> D-ribulose 5-phosphate(2-)  (cytosol)
   Genes: 428128.7.peg.1027

10. L-ribulokinase (L-ribulose), EC 2.7.1.16
   ATP + L-Ribulose -> ADP + H+ + L-Ribulose 5-phosphate  (cytosol)
   Genes: 428128.7.peg.2252

11. Xylulokinase, EC 2.7.1.17
   ATP + D-xylulose -> ADP + H+ + D-xylulose 5-phosphate(2-)  (cytosol)
   Genes: 428128.7.peg.464

Subsystem: Pentose phosphate pathway